One subsystem of Model Exported from COBRA Toolbox (hongzhonglu/yeast_GEM_multi_omics_analysis), a genome-scale metabolic model of Saccharomyces cerevisiae S288C: 28 reactions and 10 genes.

reaction | equation | compartment | EC | gene rule | PMID
cis-prenyltransferase step 01 | farnesyl diphosphate + isopentenyl diphosphate → diphosphate + geranylgeranyl diphosphate | cytoplasm | - | RER2 or SRT1 | -
cis-prenyltransferase step 02 | geranylgeranyl diphosphate + isopentenyl diphosphate → diphosphate + pentaprenyl diphosphate | cytoplasm | - | RER2 or SRT1 | -
cis-prenyltransferase step 03 | isopentenyl diphosphate + pentaprenyl diphosphate → diphosphate + hexaprenyl diphosphate | cytoplasm | - | RER2 or SRT1 | -
cis-prenyltransferase step 04 | hexaprenyl diphosphate + isopentenyl diphosphate → diphosphate + heptaprenyl diphosphate | cytoplasm | - | RER2 or SRT1 | -
cis-prenyltransferase step 05 | heptaprenyl diphosphate + isopentenyl diphosphate → diphosphate + octaprenyl diphosphate | cytoplasm | - | RER2 or SRT1 | -
cis-prenyltransferase step 06 | isopentenyl diphosphate + octaprenyl diphosphate → diphosphate + nonaprenyl diphosphate | cytoplasm | - | RER2 or SRT1 | -
cis-prenyltransferase step 07 | isopentenyl diphosphate + nonaprenyl diphosphate → decaprenyl diphosphate + diphosphate | cytoplasm | - | RER2 or SRT1 | -
cis-prenyltransferase step 08 | decaprenyl diphosphate + isopentenyl diphosphate → diphosphate + undecaprenyl diphosphate | cytoplasm | - | RER2 or SRT1 | -
cis-prenyltransferase step 09 | isopentenyl diphosphate + undecaprenyl diphosphate → diphosphate + dodecaprenyl diphosphate | cytoplasm | - | RER2 or SRT1 | -
cis-prenyltransferase step 10 | dodecaprenyl diphosphate + isopentenyl diphosphate → diphosphate + tridecaprenyl diphosphate | cytoplasm | - | RER2 or SRT1 | -
cis-prenyltransferase step 11 | isopentenyl diphosphate + tridecaprenyl diphosphate → diphosphate + tetradecaprenyl diphosphate | cytoplasm | - | RER2 or SRT1 | -
cis-prenyltransferase step 12 | isopentenyl diphosphate + tetradecaprenyl diphosphate → diphosphate + pentadecaprenyl diphosphate | cytoplasm | - | RER2 or SRT1 | -
cis-prenyltransferase step 13 | isopentenyl diphosphate + pentadecaprenyl diphosphate → diphosphate + hexadecaprenyl diphosphate | cytoplasm | - | RER2 or SRT1 | -
cis-prenyltransferase step 14 | hexadecaprenyl diphosphate + isopentenyl diphosphate ⇌ diphosphate + heptadecaprenyl diphosphate | cytoplasm | - | RER2 or SRT1 | -
cis-prenyltransferase step 15 | heptadecaprenyl diphosphate + isopentenyl diphosphate ⇌ diphosphate + octadecaprenyl diphosphate | cytoplasm | - | RER2 or SRT1 | -
cis-prenyltransferase step 16 | isopentenyl diphosphate + octadecaprenyl diphosphate → diphosphate + nonadecaprenyl diphosphate | cytoplasm | - | RER2 or SRT1 | -
cis-prenyltransferase step 17 | isopentenyl diphosphate + nonadecaprenyl diphosphate → diphosphate + icosaprenyl diphosphate | cytoplasm | - | RER2 or SRT1 | -
cis-prenyltransferase step 18 | icosaprenyl diphosphate + isopentenyl diphosphate → diphosphate + henicosaprenyl diphosphate | cytoplasm | - | RER2 or SRT1 | -
cis-prenyltransferase step 19 | henicosaprenyl diphosphate + isopentenyl diphosphate → diphosphate + docosaprenyl diphosphate | cytoplasm | - | RER2 or SRT1 | -
hydroxymethylglutaryl CoA synthase | acetoacetyl-CoA + acetyl-CoA + H2O → 3-hydroxy-3-methylglutaryl-CoA + coenzyme A + H+ | cytoplasm | - | ERG13 | -
hydroxymethylglutaryl CoA reductase | 3-hydroxy-3-methylglutaryl-CoA + 2 H+ + 2 NADPH → (R)-mevalonate + coenzyme A + 2 NADP(+) | cytoplasm | - | HMG2 or HMG1 | -
mevalonate kinase (atp) | (R)-mevalonate + ATP → (R)-5-phosphomevalonic acid + ADP + H+ | cytoplasm | - | ERG12 | -
phosphomevalonate kinase | (R)-5-phosphomevalonic acid + ATP → (R)-5-diphosphomevalonic acid + ADP | cytoplasm | - | ERG8 | -
mevalonate pyrophoshate decarboxylase | (R)-5-diphosphomevalonic acid + ATP → ADP + carbon dioxide + isopentenyl diphosphate + phosphate | cytoplasm | - | MVD1 | -
dimethylallyltranstransferase | isopentenyl diphosphate + prenyl diphosphate(3-) → diphosphate + geranyl diphosphate | cytoplasm | - | ERG20 | -
geranyltranstransferase | geranyl diphosphate + isopentenyl diphosphate → farnesyl diphosphate + diphosphate | cytoplasm | - | ERG20 | -
isopentenyl-diphosphate D-isomerase | isopentenyl diphosphate ⇌ prenyl diphosphate(3-) | cytoplasm | - | IDI1 | -
hydroxymethylglutaryl CoA synthase | acetoacetyl-CoA + acetyl-CoA + H2O → 3-hydroxy-3-methylglutaryl-CoA + coenzyme A + H+ | cytoplasm | - | ERG13 | -

Genes: RER2, SRT1, ERG20, HMG2, HMG1, ERG13, IDI1, ERG12, MVD1, ERG8

Subsystem: Terpenoid backbone biosynthesis